AGORA2 Streptococcus pneumoniae EU NP05: Glutathione metabolism
Organism: Streptococcus pneumoniae EU NP05
5 reactions and 3 genes.

1. Alanyl Aminopeptidase (Cys-Gly) (AMPTASECG), EC 3.4.11.1, 3.4.11.2, 3.4.11.23, 3.4.13.-, 3.4.13.18
   L-cysteinylglycine + H2O => L-cysteine + Glycine  (cytosol)
   Genes: CN25_RS08230 or CN25_RS04415
   Rhea 28786; KEGG R00899; MetaNetX MNXR95828

2. Gamma-Glutamylcysteine Synthetase (GLUCYS), EC 6.3.2.2
   ATP + L-cysteine + L-glutamate => ADP + gamma-L-Glutamyl-L-cysteine + H+ + phosphate  (cytosol)
   Rhea 13288; KEGG R00894; MetaNetX MNXR100074

3. Glutathione Synthetase (GTHS), EC 6.3.2.3
   ATP + gamma-L-Glutamyl-L-cysteine + Glycine => ADP + Reduced glutathione + H+ + phosphate  (cytosol)
   Rhea 13560; KEGG R00497; MetaNetX MNXR100450

4. glutathione disulfide reductase (GTHRD), EC 1.8.1.7
   2 Reduced glutathione + NADP+ <=> Oxidized glutathione + H+ + NADPH  (cytosol)
   Genes: CN25_RS06955
   MetaNetX MNXR2826

5. Gamma-glutamyltransferase (GGTA), EC 2.3.2.2
   L-cysteinylglycine + L-glutamate => Reduced glutathione + H2O  (cytosol)
   MetaNetX MNXR31648